Amino acids and related molecules in an organism or community that the file does not name
Subsystem of JB_bin_11_pep (JianfengLiu1/Biohydrogen_GEMs_iMeta), a genome-scale metabolic model of an organism or community that the file does not name. It holds 3 reactions and 3 genes.
The model file names no subsystems; reactions are grouped by the subsystem or pathway that their identifiers have in BiGG, VMH, KEGG or MetaCyc, so a group may be only a fragment of its pathway.

1. Imidazole glycerol 3 phosphate synthase (IG3PS_1), EC 2.4.2.-, 4.1.3.-
   L-Glutamine + 5-[(5-phospho-1-deoxyribulos-1-ylamino)methylideneamino]-1-(5-phosphoribosyl)imidazole-4-carboxamide => 5-Amino-1-(5-Phospho-D-ribosyl)imidazole-4-carboxamide + D-erythro-1-(Imidazol-4-yl)glycerol 3-phosphate + L-Glutamate + H+  (cytosol)
   Genes: JB_bin_11_GM002033

2. Tryptophanase  L cysteine (TRPAS1), EC 4.4.1.1, 4.4.1.28, 4.4.1.8
   L-Cysteine + H2O => Hydrogen sulfide + Ammonium + Pyruvate  (cytosol)
   Genes: JB_bin_11_GM000736

3. 2 keto 4 methylthiobutyrate transamination (UNK5)
   2-keto-4-methylthiobutyrate + L-Aspartate => L-Methionine + Oxaloacetate  (cytosol)
   Genes: JB_bin_11_GM000163

Genes: JB_bin_11_GM002033, JB_bin_11_GM000736, JB_bin_11_GM000163